Glycolysis / Gluconeogenesis in an organism or community that the file does not name
Subsystem of SRR9205544.asm1 (Gibbons-Lab/2021_microbiome_course_data), a genome-scale metabolic model of an organism or community that the file does not name. It holds 27 reactions and 42 genes.
The model file names no subsystems; reactions are grouped by the subsystem or pathway that their identifiers have in BiGG, VMH, KEGG or MetaCyc, so a group may be only a fragment of its pathway.

1. Alcohol dehydrogenase (ethanol, NADP) (ALCD2y), EC 1.1.1.1, 1.1.1.184, 1.1.1.2, 1.1.1.21, 1.1.1.71
   Ethanol + NADP+ <=> Acetaldehyde + H+ + NADPH  (cytosol)
   Genes: k141_100_61 or k141_25_84

2. Enolase (ENO), EC 4.2.1.11
   D-Glycerate 2-phosphate <=> H2O + Phosphoenolpyruvate  (cytosol)
   Genes: k141_97_8

3. Pyruvate kinase (PYK), EC 2.7.1.40
   ADP + H+ + Phosphoenolpyruvate => ATP + Pyruvate  (cytosol)
   Genes: k141_31_132 or k141_88_57

4. L-lactate dehydrogenase (LDH_L), EC 1.1.1.27
   L-Lactate + NAD+ <=> H+ + NADH + Pyruvate  (cytosol)
   Genes: k141_87_65

5. Pyruvate dehydrogenase (PDH), EC 1.2.1.51, 1.2.4.1, 1.8.1.4, 2.3.1.12
   CoA + NAD+ + Pyruvate => Acetyl-CoA + CO2 + NADH  (cytosol)
   Genes: k141_104_41 or k141_15_42 or (k141_104_41 and k141_15_41) or (k141_104_41 and k141_15_42) or (k141_15_42 and k141_15_44) or (k141_100_209 and k141_15_41 and k141_15_42) or (k141_104_41 and k141_15_41 and k141_15_42) or (k141_15_41 and k141_15_42 and k141_15_44)

6. Pyruvate-ferredoxin oxidoreductase (POR_syn), EC 1.2.7.1, 1.2.7.11
   CoA + 2 Oxidized ferredoxin + Pyruvate => Acetyl-CoA + CO2 + 2 Reduced ferredoxin + H+  (cytosol)
   Genes: k141_83_13 or (k141_15_25 and k141_15_27 and k141_15_28 and k141_83_13)

7. Glucose-1-phosphatase (G1PP), EC 3.1.3.10
   D-Glucose 1-phosphate + H2O => D-Glucose + Phosphate  (cytosol)
   Genes: k141_88_40

8. Aldose 1-epimerase (glucose) (GALM1)
   D-Glucose (glc__bD_c) <=> D-Glucose (glc__D_c)  (cytosol)
   Genes: k141_31_53

9. Hexokinase (D-glucose:ATP) (HEX1), EC 2.7.1.1, 2.7.1.2
   ATP + D-Glucose => ADP + D-Glucose 6-phosphate + H+  (cytosol)
   Genes: k141_35_2 or k141_41_6 or k141_51_217

10. Glucose-6-phosphate phosphatase (G6PP), EC 3.1.3.58, 3.1.3.9
   D-Glucose 6-phosphate + H2O => D-Glucose + Phosphate  (cytosol)
   Genes: k141_100_83

11. Glucose-6-phosphate isomerase (PGI), EC 5.3.1.9
   D-Glucose 6-phosphate <=> D-Fructose 6-phosphate  (cytosol)
   Genes: k141_92_48

12. Fructose 6-phosphate aldolase (F6PA), EC 4.1.2
   D-Fructose 6-phosphate <=> Dihydroxyacetone + Glyceraldehyde 3-phosphate  (cytosol)
   Genes: k141_83_97

13. Fructose-bisphosphate aldolase (FBA), EC 4.1.2.13
   D-Fructose 1,6-bisphosphate <=> Dihydroxyacetone phosphate + Glyceraldehyde 3-phosphate  (cytosol)
   Genes: k141_83_42 or k141_83_89

14. Triose-phosphate isomerase (TPI), EC 5.3.1.1
   Dihydroxyacetone phosphate <=> Glyceraldehyde 3-phosphate  (cytosol)
   Genes: k141_68_29 or k141_83_72

15. Glyceraldehyde-3-phosphate dehydrogenase (GAPD), EC 1.2.1.12, 1.2.1.59
   Glyceraldehyde 3-phosphate + NAD+ + Phosphate <=> 3-Phospho-D-glyceroyl phosphate + H+ + NADH  (cytosol)
   Genes: k141_91_14

16. Phosphoglycerate kinase (PGK), EC 2.7.2.3
   3-Phospho-D-glycerate + ATP <=> 3-Phospho-D-glyceroyl phosphate + ADP  (cytosol)
   Genes: k141_83_72

17. Glucose 6 phosphate isomerase (G6PI3), EC 5.3.1.9
   Beta D glucose 6 phosphate <=> D-Fructose 6-phosphate  (cytosol)
   Genes: k141_92_48

18. Phosphofructokinase (PFK), EC 2.7.1.11
   ATP + D-Fructose 6-phosphate => ADP + D-Fructose 1,6-bisphosphate + H+  (cytosol)
   Genes: k141_88_55 or k141_92_109 or k141_99_48

19. Fructose-bisphosphatase (FBP), EC 3.1.3.11
   D-Fructose 1,6-bisphosphate + H2O => D-Fructose 6-phosphate + Phosphate  (cytosol)
   Genes: k141_15_8 or k141_31_57 or k141_88_40 or k141_9_46

20. Glucose-6-phosphateisomerase,glycosome (PGI1c)
   Alpha-D-glucose 6 phosphate <=> D-Fructose 6-phosphate  (cytosol)
   Genes: k141_92_48

21. Glycine-cleavage complex (GCCc), EC 1.8.1.4
   Dihydrolipolprotein H2S2X + NAD+ => H+ + Lipoylprotein S2X + NADH  (cytosol)
   Genes: k141_100_209 or k141_104_41 or (k141_104_41 and k141_15_44) or (k141_15_44 and k141_25_39 and k141_31_32)

22. Glucokinase/hexokinase (glc-A) (GLUKA_1)
   ATP + Alpha D-glucose => ADP + Alpha-D-glucose 6 phosphate + H+  (cytosol)
   Genes: k141_41_6

23. Phosphoglucomutase (PGCM), EC 5.4.2.2, 5.4.2.5
   D-Glucose 1-phosphate <=> Alpha-D-glucose 6 phosphate  (cytosol)
   Genes: k141_100_197

24. Phosphoenolpyruvate carboxykinase (GTP) (PEPCK_re), EC 4.1.1.32
   GTP + Oxaloacetate => CO2 + GDP + Phosphoenolpyruvate  (cytosol)
   Genes: k141_31_100

25. Phosphoglycerate mutase (PGM), EC 5.4.2.1, 5.4.2.11, 5.4.2.12
   D-Glycerate 2-phosphate <=> 3-Phospho-D-glycerate  (cytosol)
   Genes: k141_51_172 or k141_83_88 or k141_88_120

26. 1,4-alpha-glucan branching enzyme (glycogen -> bglycogen) (GLBRAN2), EC 2.4.1.18
   Glycogen C6H10O5 => Branching glycogen  (cytosol)
   Genes: k141_14_109

27. Glycogen debranching enzyme (bglycogen -> glycogen) (GLDBRAN2), EC 2.4.1.18
   Branching glycogen => Glycogen C6H10O5  (cytosol)
   Genes: k141_14_109

Genes: k141_100_61, k141_25_84, k141_97_8, k141_83_97, k141_83_42, k141_83_89, k141_15_8, k141_31_57, k141_88_40, k141_9_46, k141_92_48, k141_100_83, k141_31_53, k141_91_14, k141_100_209, k141_104_41, k141_15_44, k141_25_39, k141_31_32, k141_14_109, k141_41_6, k141_35_2, k141_51_217, k141_87_65, k141_15_42, k141_15_41, k141_31_100, k141_88_55, k141_92_109, k141_99_48, k141_100_197, k141_83_72, k141_51_172, k141_83_88, k141_88_120, k141_83_13, k141_15_25, k141_15_27, k141_15_28, k141_31_132, k141_88_57, k141_68_29